One subsystem of L_lactis_3A (DriesClose/Validation-PaRMMoSaHN), a genome-scale metabolic model of an organism or community that the file does not name: 34 reactions and 1 gene.

reaction | equation | compartment | EC | gene rule | PMID
Butanoate:CoA ligase (AMP-forming) | ATP + CoA + Butyrate -> PPi + H+ + AMP + Butyryl-CoA | cytosol | 6.2.1.2, 6.2.1.3 | EABAIN_03965 | -
Palmitate:CoA ligase (AMP-forming) | ATP + CoA + Palmitate -> PPi + H+ + AMP + Palmitoyl-CoA | cytosol | 6.2.1.2, 6.2.1.3 | EABAIN_03965 | -
Ferulate:CoA ligase (AMP-forming) | ATP + CoA + Ferulate -> PPi + H+ + AMP + Feruloyl-CoA | cytosol | 6.2.1.34 | EABAIN_03965 | -
FACOAL140(ISO) | ATP + CoA + fa1 -> PPi + AMP + fa1coa | cytosol | 6.2.1.2, 6.2.1.3 | EABAIN_03965 | -
FACOAL150(anteiso) | ATP + CoA + fa4 -> PPi + AMP + fa4coa | cytosol | 6.2.1.2, 6.2.1.3 | EABAIN_03965 | -
FACOAL150(ISO) | ATP + CoA + fa3 -> PPi + AMP + fa3coa | cytosol | 6.2.1.2, 6.2.1.3 | EABAIN_03965 | -
FACOAL160(ISO) | ATP + CoA + fa6 -> PPi + AMP + fa6coa | cytosol | 6.2.1.2, 6.2.1.3 | EABAIN_03965 | -
FACOAL170(anteiso) | ATP + CoA + fa12 -> PPi + AMP + fa12coa | cytosol | 6.2.1.2, 6.2.1.3 | EABAIN_03965 | -
FACOAL170(ISO) | ATP + CoA + fa11 -> PPi + AMP + fa11coa | cytosol | 6.2.1.2, 6.2.1.3 | EABAIN_03965 | -
acyl-coenzyme A ligase | ATP + CoA + Myristic acid -> PPi + H+ + AMP + Myristoyl-CoA | cytosol | 6.2.1.2, 6.2.1.3 | EABAIN_03965 | -
fatty-acid-CoA ligase (decanoate transport via vectoral Co-A coupling) | ATP [cytosol] + CoA [cytosol] + H+ [extracellular space] + Decanoate [extracellular space] -> PPi [cytosol] + 2 H+ [cytosol] + AMP [cytosol] + Decanoyl-CoA [cytosol] | several | 6.2.1.2, 6.2.1.3 | EABAIN_03965 | -
fatty-acid-CoA ligase (dodecanoate transport via vectoral Co-A coupling) | ATP [cytosol] + CoA [cytosol] + H+ [extracellular space] + ddca [extracellular space] -> PPi [cytosol] + 2 H+ [cytosol] + AMP [cytosol] + Lauroyl-CoA [cytosol] | several | 6.2.1.2, 6.2.1.3 | EABAIN_03965 | -
fatty-acid-CoA ligase (tetradecanoate transport via vectoral Co-A coupling) | ATP [cytosol] + CoA [cytosol] + H+ [extracellular space] + Myristic acid [extracellular space] -> PPi [cytosol] + 2 H+ [cytosol] + AMP [cytosol] + Myristoyl-CoA [cytosol] | several | 6.2.1.2, 6.2.1.3 | EABAIN_03965 | -
fatty-acid-CoA ligase (tetradecenoate transport via vectoral Co-A coupling) | ATP [cytosol] + CoA [cytosol] + H+ [extracellular space] + tetradecenoate [extracellular space] -> PPi [cytosol] + H+ [cytosol] + AMP [cytosol] + Tetradecenoyl-CoA [cytosol] | several | 6.2.1.2, 6.2.1.3 | EABAIN_03965 | -
fatty-acid-CoA ligase (hexadecanoate transport via vectoral Co-A coupling) | ATP [cytosol] + CoA [cytosol] + H+ [extracellular space] + Palmitate [extracellular space] -> PPi [cytosol] + 2 H+ [cytosol] + AMP [cytosol] + Palmitoyl-CoA [cytosol] | several | 6.2.1.2, 6.2.1.3 | EABAIN_03965 | -
fatty-acid-CoA ligase (hexadecenoate transport via vectoral Co-A coupling) | ATP [cytosol] + CoA [cytosol] + H+ [extracellular space] + hexadecenoate [extracellular space] -> PPi [cytosol] + H+ [cytosol] + AMP [cytosol] + Hexadecenoyl-CoA [cytosol] | several | 6.2.1.2, 6.2.1.3 | EABAIN_03965 | -
fatty-acid-CoA ligase (octadecanoate transport via vectoral Co-A coupling) | ATP [cytosol] + CoA [cytosol] + H+ [extracellular space] + ocdca [extracellular space] -> PPi [cytosol] + 2 H+ [cytosol] + AMP [cytosol] + strcoa [cytosol] | several | 6.2.1.2, 6.2.1.3 | EABAIN_03965 | -
fatty-acid-CoA ligase (octadecenoate transport via vectoral Co-A coupling) | ATP [cytosol] + CoA [cytosol] + H+ [extracellular space] + octadecenoate [extracellular space] -> PPi [cytosol] + H+ [cytosol] + AMP [cytosol] + Octadecenoyl-CoA [cytosol] | several | 6.2.1.2, 6.2.1.3 | EABAIN_03965 | -
fatty-acid-CoA ligase (hexanoate transport via vectoral Co-A coupling) | ATP [cytosol] + CoA [cytosol] + H+ [extracellular space] + Hexanoate [extracellular space] -> PPi [cytosol] + 2 H+ [cytosol] + AMP [cytosol] + Hexanoyl-CoA [cytosol] | several | 6.2.1.2, 6.2.1.3 | EABAIN_03965 | -
fatty-acid-CoA ligase (octanoate transport via vectoral Co-A coupling) | ATP [cytosol] + CoA [cytosol] + H+ [extracellular space] + octanoate [extracellular space] -> PPi [cytosol] + 2 H+ [cytosol] + AMP [cytosol] + Octanoyl-CoA [cytosol] | several | 6.2.1.2, 6.2.1.3 | EABAIN_03965 | -
octanoyl-CoA ligase | ATP + CoA + octanoate -> PPi + H+ + AMP + Octanoyl-CoA | cytosol | 6.2.1.2, 6.2.1.3 | EABAIN_03965 | -
fatty-acid--CoA ligase (octadecynoate) | ATP + CoA + octadecynoate -> PPi + AMP + Octadecynoyl-CoA | cytosol | 6.2.1.2, 6.2.1.3 | EABAIN_03965 | -
acyl-coenzyme A ligase | ATP + CoA + ocdca -> PPi + H+ + AMP + strcoa | cytosol | 6.2.1.2, 6.2.1.3 | EABAIN_03965 | -
acyl-coenzyme A ligase | ATP + CoA + ddca -> PPi + H+ + AMP + Lauroyl-CoA | cytosol | 6.2.1.2, 6.2.1.3 | EABAIN_03965 | -
fatty-acid--CoA ligase (decanoate), peroxisomal | ATP + CoA + Decanoate -> PPi + H+ + AMP + Decanoyl-CoA | cytosol | 6.2.1.2, 6.2.1.3 | EABAIN_03965 | -
fatty-acid--CoA ligase (Iso-C16:1) | ATP + CoA + Fatty acid (Iso-C16:1) <-> PPi + H+ + AMP + Iso-C16:1 CoA | cytosol | 6.2.1.2, 6.2.1.3 | EABAIN_03965 | -
fatty-acid--CoA ligase (anteiso-C17:1) | ATP + CoA + Fatty acid (Anteiso-C17:1) <-> PPi + H+ + AMP + Anteiso-C17:1 CoA | cytosol | 6.2.1.2, 6.2.1.3 | EABAIN_03965 | -
fatty-acid--CoA ligase (Iso-C17:1) | ATP + CoA + Fatty acid (Iso-C17:1) <-> PPi + H+ + AMP + Iso-C17:1 CoA | cytosol | 6.2.1.2, 6.2.1.3 | EABAIN_03965 | -
fatty-acid--CoA ligase (Iso-C14:0) | ATP + CoA + fa1 -> PPi + AMP + Iso-C14:0 CoA | cytosol | 6.2.1.2, 6.2.1.3 | EABAIN_03965 | -
fatty-acid--CoA ligase (anteiso-C15:0) | ATP + CoA + fa4 -> PPi + AMP + Anteiso-C15:0 CoA | cytosol | 6.2.1.2, 6.2.1.3 | EABAIN_03965 | -
fatty-acid--CoA ligase (Iso-C15:0) | ATP + CoA + fa3 -> PPi + AMP + Iso-C15:0 CoA | cytosol | 6.2.1.2, 6.2.1.3 | EABAIN_03965 | -
fatty-acid--CoA ligase (Iso-C16:0) | ATP + CoA + fa6 -> PPi + AMP + Iso-C16:0 CoA | cytosol | 6.2.1.2, 6.2.1.3 | EABAIN_03965 | -
fatty-acid--CoA ligase (Iso-C17:0) | ATP + CoA + fa11 -> PPi + AMP + Iso-C17:0 CoA | cytosol | 6.2.1.2, 6.2.1.3 | EABAIN_03965 | -
acyl coa transferase (c18:1(c9)) | ATP + CoA + Oleate -> PPi + H+ + AMP + cis-octadec-9-enoyl-coa | cytosol | 6.2.1.2, 6.2.1.3 | EABAIN_03965 | -

Subsystem: 6-gingerol analog biosynthesis (engineered)